iSFxv_1172 (pascalaldo/bigg_models_data): Cell Envelope Biosynthesis
Organism: an organism or community that the file does not name
132 reactions and 50 genes.
The model file names no subsystems; reactions are grouped by the subsystem or pathway that their identifiers have in BiGG, VMH, KEGG or MetaCyc, so a group may be only a fragment of its pathway.

1. 3-oxoacyl-[acyl-carrier-protein] reductase (n-C4:0) (3OAR40), EC 1.1.1.100
   Acetoacetyl-ACP + H+ + NADPH <=> (3R)-3-Hydroxyacyl-[acyl-carrier protein] + NADP+  (cytosol)
   Genes: SFxv_1249

2. 3-hydroxyacyl-[acyl-carrier-protein] dehydratase (n-C4:0) (3HAD40), EC 4.2.1.58
   (3R)-3-Hydroxyacyl-[acyl-carrier protein] => But-2-enoyl-[acyl-carrier protein] + H2O  (cytosol)
   Genes: SFxv_1034 or SFxv_0180

3. enoyl-[acyl-carrier-protein] reductase (NADH) (n-C4:0) (EAR40x), EC 2.3.1.-
   But-2-enoyl-[acyl-carrier protein] + H+ + NADH => Butyryl-ACP (n-C4:0ACP) + NAD+  (cytosol)
   Genes: SFxv_1465

4. 3-oxoacyl-[acyl-carrier-protein] synthase (n-C6:0) (3OAS60), EC 2.3.1.86
   Butyryl-ACP (n-C4:0ACP) + H+ + Malonyl-[acyl-carrier protein] => 3-Oxohexanoyl-[acyl-carrier protein] + acyl carrier protein + CO2  (cytosol)
   Genes: SFxv_1251 or SFxv_2644

5. 3-oxoacyl-[acyl-carrier-protein] reductase (n-C6:0) (3OAR60), EC 1.1.1.100, 2.3.1.-, 2.3.1.85
   3-Oxohexanoyl-[acyl-carrier protein] + H+ + NADPH <=> (R)-3-Hydroxyhexanoyl-[acyl-carrier protein] + NADP+  (cytosol)
   Genes: SFxv_1249

6. 3-hydroxyacyl-[acyl-carrier-protein] dehydratase (n-C6:0) (3HAD60), EC 2.3.1.-, 2.3.1.85, 2.3.1.86
   (R)-3-Hydroxyhexanoyl-[acyl-carrier protein] => H2O + trans-Hex-2-enoyl-[acyl-carrier protein]  (cytosol)
   Genes: SFxv_1034 or SFxv_0180

7. enoyl-[acyl-carrier-protein] reductase (NADH) (n-C6:0) (EAR60x), EC 2.3.1.-
   H+ + NADH + trans-Hex-2-enoyl-[acyl-carrier protein] => Hexanoyl-ACP (n-C6:0ACP) + NAD+  (cytosol)
   Genes: SFxv_1465

8. 3-oxoacyl-[acyl-carrier-protein] synthase (n-C8:0) (3OAS80), EC 2.3.1.86
   H+ + Hexanoyl-ACP (n-C6:0ACP) + Malonyl-[acyl-carrier protein] => 3-Oxooctanoyl-[acyl-carrier protein] + acyl carrier protein + CO2  (cytosol)
   Genes: SFxv_2644 or SFxv_1251

9. 3-oxoacyl-[acyl-carrier-protein] reductase (n-C8:0) (3OAR80), EC 1.1.1.100, 2.3.1.-, 2.3.1.85
   3-Oxooctanoyl-[acyl-carrier protein] + H+ + NADPH <=> (R)-3-Hydroxyoctanoyl-[acyl-carrier protein] + NADP+  (cytosol)
   Genes: SFxv_1249

10. 3-hydroxyacyl-[acyl-carrier-protein] dehydratase (n-C8:0) (3HAD80), EC 2.3.1.-, 2.3.1.85, 2.3.1.86
   (R)-3-Hydroxyoctanoyl-[acyl-carrier protein] => H2O + trans-Oct-2-enoyl-[acyl-carrier protein]  (cytosol)
   Genes: SFxv_1034 or SFxv_0180

11. enoyl-[acyl-carrier-protein] reductase (NADH) (n-C8:0) (EAR80x), EC 2.3.1.-
   H+ + NADH + trans-Oct-2-enoyl-[acyl-carrier protein] => NAD+ + Octanoyl-ACP (n-C8:0ACP)  (cytosol)
   Genes: SFxv_1465

12. 3-oxoacyl-[acyl-carrier-protein] synthase (n-C10:0) (3OAS100), EC 2.3.1.86
   H+ + Malonyl-[acyl-carrier protein] + Octanoyl-ACP (n-C8:0ACP) => 3-Oxodecanoyl-[acyl-carrier protein] + acyl carrier protein + CO2  (cytosol)
   Genes: SFxv_2644 or SFxv_1251

13. 3-oxoacyl-[acyl-carrier-protein] reductase (n-C10:0) (3OAR100), EC 1.1.1.100, 2.3.1.-, 2.3.1.85
   3-Oxodecanoyl-[acyl-carrier protein] + H+ + NADPH <=> (R)-3-Hydroxydecanoyl-[acyl-carrier protein] + NADP+  (cytosol)
   Genes: SFxv_1249

14. 3-hydroxyacyl-[acyl-carrier-protein] dehydratase (n-C10:0) (3HAD100), EC 2.3.1.-, 2.3.1.85, 2.3.1.86
   (R)-3-Hydroxydecanoyl-[acyl-carrier protein] => H2O + trans-Dec-2-enoyl-[acyl-carrier protein]  (cytosol)
   Genes: SFxv_1034 or SFxv_0180

15. enoyl-[acyl-carrier-protein] reductase (NADH) (n-C10:0) (EAR100x), EC 2.3.1.-
   H+ + NADH + trans-Dec-2-enoyl-[acyl-carrier protein] => Decanoyl-ACP (n-C10:0ACP) + NAD+  (cytosol)
   Genes: SFxv_1465

16. 3-oxoacyl-[acyl-carrier-protein] synthase (n-C12:0) (3OAS120), EC 2.3.1.86
   Decanoyl-ACP (n-C10:0ACP) + H+ + Malonyl-[acyl-carrier protein] => 3-Oxododecanoyl-[acyl-carrier protein] + acyl carrier protein + CO2  (cytosol)
   Genes: SFxv_1251 or SFxv_2644

17. 3-oxoacyl-[acyl-carrier-protein] reductase (n-C12:0) (3OAR120), EC 1.1.1.100, 2.3.1.-, 2.3.1.85
   3-Oxododecanoyl-[acyl-carrier protein] + H+ + NADPH <=> (R)-3-Hydroxydodecanoyl-[acyl-carrier protein] + NADP+  (cytosol)
   Genes: SFxv_1249

18. 3-hydroxyacyl-[acyl-carrier-protein] dehydratase (n-C12:0) (3HAD120), EC 2.3.1.-, 2.3.1.85, 2.3.1.86
   (R)-3-Hydroxydodecanoyl-[acyl-carrier protein] => H2O + trans-Dodec-2-enoyl-[acyl-carrier protein]  (cytosol)
   Genes: SFxv_0180 or SFxv_1034

19. enoyl-[acyl-carrier-protein] reductase (NADH) (n-C12:0) (EAR120x), EC 2.3.1.-
   H+ + NADH + trans-Dodec-2-enoyl-[acyl-carrier protein] => Dodecanoyl-ACP (n-C12:0ACP) + NAD+  (cytosol)
   Genes: SFxv_1465

20. 3-oxoacyl-[acyl-carrier-protein] synthase (n-C14:0) (3OAS140), EC 2.3.1.86
   Dodecanoyl-ACP (n-C12:0ACP) + H+ + Malonyl-[acyl-carrier protein] => 3-Oxotetradecanoyl-[acyl-carrier protein] + acyl carrier protein + CO2  (cytosol)
   Genes: SFxv_2644 or SFxv_1251

21. 3-oxoacyl-[acyl-carrier-protein] reductase (n-C14:0) (3OAR140), EC 1.1.1.100, 2.3.1.-, 2.3.1.85
   3-Oxotetradecanoyl-[acyl-carrier protein] + H+ + NADPH <=> (R)-3-Hydroxytetradecanoyl-[acyl-carrier protein] + NADP+  (cytosol)
   Genes: SFxv_1249

22. 3-hydroxyacyl-[acyl-carrier-protein] dehydratase (n-C14:0) (3HAD140), EC 2.3.1.-, 2.3.1.85, 2.3.1.86
   (R)-3-Hydroxytetradecanoyl-[acyl-carrier protein] => H2O + trans-Tetradec-2-enoyl-[acyl-carrier protein]  (cytosol)
   Genes: SFxv_1034 or SFxv_0180

23. enoyl-[acyl-carrier-protein] reductase (NADH) (n-C14:0) (EAR140x), EC 2.3.1.-
   H+ + NADH + trans-Tetradec-2-enoyl-[acyl-carrier protein] => Myristoyl-ACP (n-C14:0ACP) + NAD+  (cytosol)
   Genes: SFxv_1465

24. 3-oxoacyl-[acyl-carrier-protein] synthase (n-C16:0) (3OAS160), EC 2.3.1.86
   H+ + Malonyl-[acyl-carrier protein] + Myristoyl-ACP (n-C14:0ACP) => 3-Oxohexadecanoyl-[acyl-carrier protein] + acyl carrier protein + CO2  (cytosol)
   Genes: SFxv_2644 or SFxv_1251

25. 3-oxoacyl-[acyl-carrier-protein] reductase (n-C16:0) (3OAR160), EC 1.1.1.100, 2.3.1.-, 2.3.1.85
   3-Oxohexadecanoyl-[acyl-carrier protein] + H+ + NADPH <=> R-3-hydroxypalmitoyl-[acyl-carrier protein] + NADP+  (cytosol)
   Genes: SFxv_1249

26. 3-hydroxyacyl-[acyl-carrier-protein] dehydratase (n-C16:0) (3HAD160), EC 2.3.1.-, 2.3.1.85, 2.3.1.86
   R-3-hydroxypalmitoyl-[acyl-carrier protein] => H2O + trans-Hexadec-2-enoyl-[acyl-carrier protein]  (cytosol)
   Genes: SFxv_1034 or SFxv_0180

27. enoyl-[acyl-carrier-protein] reductase (NADH) (n-C16:0) (EAR160x), EC 1.3.1.9
   H+ + NADH + trans-Hexadec-2-enoyl-[acyl-carrier protein] => NAD+ + Palmitoyl-ACP (n-C16:0ACP)  (cytosol)
   Genes: SFxv_1465

28. 3-oxoacyl-[acyl-carrier-protein] synthase (n-C18:0) (3OAS180), EC 2.3.1.41
   H+ + Malonyl-[acyl-carrier protein] + Palmitoyl-ACP (n-C16:0ACP) => 3-Oxooctadecanoyl-[acyl-carrier protein] + acyl carrier protein + CO2  (cytosol)
   Genes: SFxv_1251 or SFxv_2644

29. 3-oxoacyl-[acyl-carrier-protein] reductase (n-C18:0) (3OAR180), EC 1.1.1.100
   3-Oxooctadecanoyl-[acyl-carrier protein] + H+ + NADPH <=> (R)-3-Hydroxyoctadecanoyl-[acyl-carrier protein] + NADP+  (cytosol)
   Genes: SFxv_1249

30. 3-hydroxyacyl-[acyl-carrier-protein] dehydratase (n-C18:0) (3HAD180), EC 2.3.1.-, 4.2.1.-, 4.2.1.61
   (R)-3-Hydroxyoctadecanoyl-[acyl-carrier protein] => H2O + trans-octadec-2-enoyl-[acyl-carrier protein]  (cytosol)
   Genes: SFxv_1034 or SFxv_0180

31. enoyl-[acyl-carrier-protein] reductase (NADH) (n-C18:0) (EAR180x), EC 1.3.1.9
   H+ + NADH + trans-octadec-2-enoyl-[acyl-carrier protein] => NAD+ + Octadecanoyl-ACP (n-C18:0ACP)  (cytosol)
   Genes: SFxv_1465

32. enoyl-[acyl-carrier-protein] reductase (NADPH) (n-C18:0) (EAR180y), EC 1.3.1.10
   H+ + NADPH + trans-octadec-2-enoyl-[acyl-carrier protein] => NADP+ + Octadecanoyl-ACP (n-C18:0ACP)  (cytosol)
   Genes: SFxv_1465

33. acyl-[acyl-carrier-protein] synthetase (n-C14:0) (AACPS1), EC 6.2.1.20
   acyl carrier protein + ATP + tetradecanoate (n-C14:0) => AMP + Myristoyl-ACP (n-C14:0ACP) + Diphosphate  (cytosol)
   Genes: SFxv_3121 and SFxv_1250

34. fatty-acyl-ACP hydrolase (FA140ACPHi), EC 3.1.2.14
   H2O + Myristoyl-ACP (n-C14:0ACP) => acyl carrier protein + H+ + tetradecanoate (n-C14:0)  (cytosol)
   Genes: SFxv_0381

35. acyl-[acyl-carrier-protein] synthetase  (n-C14:1) (AACPS2), EC 6.2.1.20
   acyl carrier protein + ATP + tetradecenoate (n-C14:1) => AMP + Diphosphate + cis-tetradec-7-enoyl-[acyl-carrier protein] (n-C14:1)  (cytosol)
   Genes: SFxv_3121 and SFxv_1250

36. 3-oxoacyl-[acyl-carrier-protein] synthase (n-C16:1) (3OAS161), EC 2.3.1.41
   H+ + Malonyl-[acyl-carrier protein] + cis-tetradec-7-enoyl-[acyl-carrier protein] (n-C14:1) => 3-oxo-cis-palm-9-eoyl-[acyl-carrier protein] + acyl carrier protein + CO2  (cytosol)
   Genes: SFxv_2644

37. 3-oxoacyl-[acyl-carrier-protein] reductase (n-C16:1) (3OAR161), EC 1.1.1.100
   3-oxo-cis-palm-9-eoyl-[acyl-carrier protein] + H+ + NADPH => (R)-3-hydroxy-cis-palm-9-eoyl-[acyl-carrier protein] + NADP+  (cytosol)
   Genes: SFxv_1249

38. 3-hydroxyacyl-[acyl-carrier-protein] dehydratase (n-C16:1) (3HAD161), EC 4.2.1.61
   (R)-3-hydroxy-cis-palm-9-eoyl-[acyl-carrier protein] => H2O + trans-3-cis-9-palmitoleoyl-[acyl-carrier protein]  (cytosol)
   Genes: SFxv_0180 or SFxv_1034

39. enoyl-[acyl-carrier-protein] reductase (NADH) (n-C16:1) (EAR161x), EC 1.3.1.9
   H+ + NADH + trans-3-cis-9-palmitoleoyl-[acyl-carrier protein] => cis-hexadec-9-enoyl-[acyl-carrier protein] (n-C16:1) + NAD+  (cytosol)
   Genes: SFxv_1465

40. 3-oxoacyl-[acyl-carrier-protein] synthase (n-C18:1) (3OAS181), EC 2.3.1.179
   H+ + cis-hexadec-9-enoyl-[acyl-carrier protein] (n-C16:1) + Malonyl-[acyl-carrier protein] => 3-oxo-cis-vacc-11-enoyl-[acyl-carrier protein] + acyl carrier protein + CO2  (cytosol)
   Genes: SFxv_1251

41. 3-oxoacyl-[acyl-carrier-protein] reductase (n-C18:1) (3OAR181), EC 1.1.1.100
   3-oxo-cis-vacc-11-enoyl-[acyl-carrier protein] + H+ + NADPH => (R)-3-hydroxy-cis-vacc-11-enoyl-[acyl-carrier protein] + NADP+  (cytosol)
   Genes: SFxv_1249

42. 3-hydroxyacyl-[acyl-carrier-protein] dehydratase (n-C18:1) (3HAD181), EC 4.2.1.61
   (R)-3-hydroxy-cis-vacc-11-enoyl-[acyl-carrier protein] => H2O + trans-3-cis-11-vacceoyl-[acyl-carrier protein]  (cytosol)
   Genes: SFxv_1034 or SFxv_0180

43. enoyl-[acyl-carrier-protein] reductase (NADH) (n-C18:1) (EAR181x), EC 1.3.1.9
   H+ + NADH + trans-3-cis-11-vacceoyl-[acyl-carrier protein] => NAD+ + cis-octadec-11-enoyl-[acyl-carrier protein] (n-C18:1)  (cytosol)
   Genes: SFxv_1465

44. enoyl-[acyl-carrier-protein] reductase (NADPH) (n-C18:1) (EAR181y), EC 1.3.1.10
   H+ + NADPH + trans-3-cis-11-vacceoyl-[acyl-carrier protein] => NADP+ + cis-octadec-11-enoyl-[acyl-carrier protein] (n-C18:1)  (cytosol)
   Genes: SFxv_1465

45. acyl-[acyl-carrier-protein] synthetase  (n-C16:0) (AACPS3), EC 6.2.1.20
   acyl carrier protein + ATP + Hexadecanoate (n-C16:0) => AMP + Palmitoyl-ACP (n-C16:0ACP) + Diphosphate  (cytosol)
   Genes: SFxv_3121 and SFxv_1250

46. fatty-acyl-ACP hydrolase (FA160ACPHi), EC 3.1.2.14
   H2O + Palmitoyl-ACP (n-C16:0ACP) => acyl carrier protein + H+ + Hexadecanoate (n-C16:0)  (cytosol)
   Genes: SFxv_0381

47. acyl-[acyl-carrier-protein] synthetase  (n-C16:1) (AACPS4)
   acyl carrier protein + ATP + Hexadecenoate (n-C16:1) => AMP + cis-hexadec-9-enoyl-[acyl-carrier protein] (n-C16:1) + Diphosphate  (cytosol)
   Genes: SFxv_3121 and SFxv_1250

48. fatty-acyl-ACP hydrolase (FA161ACPHi), EC 3.1.2.14
   H2O + cis-hexadec-9-enoyl-[acyl-carrier protein] (n-C16:1) => acyl carrier protein + H+ + Hexadecenoate (n-C16:1)  (cytosol)
   Genes: SFxv_0381

49. acyl-[acyl-carrier-protein] synthetase  (n-C18:1) (AACPS5)
   acyl carrier protein + ATP + octadecenoate (n-C18:1) => AMP + cis-octadec-11-enoyl-[acyl-carrier protein] (n-C18:1) + Diphosphate  (cytosol)
   Genes: SFxv_3121 and SFxv_1250

50. acyl-[acyl-carrier-protein] synthetase  (n-C18:0) (AACPS6), EC 6.2.1.20
   acyl carrier protein + ATP + octadecanoate (n-C18:0) => AMP + Octadecanoyl-ACP (n-C18:0ACP) + Diphosphate  (cytosol)
   Genes: SFxv_3121 and SFxv_1250

51. acyl-[acyl-carrier-protein] synthetase  (n-C12:0) (AACPS7), EC 6.2.1.
   acyl carrier protein + ATP + Dodecanoate (n-C12:0) => AMP + Dodecanoyl-ACP (n-C12:0ACP) + Diphosphate  (cytosol)
   Genes: SFxv_3121 and SFxv_1250

52. fatty-acyl-ACP hydrolase (FA120ACPHi), EC 3.1.2.21
   Dodecanoyl-ACP (n-C12:0ACP) + H2O => acyl carrier protein + Dodecanoate (n-C12:0) + H+  (cytosol)
   Genes: SFxv_0381

53. acyl-[acyl-carrier-protein] synthetase  (n-C10:0) (AACPS8), EC 6.2.1.20
   acyl carrier protein + ATP + Decanoate (n-C10:0) => AMP + Decanoyl-ACP (n-C10:0ACP) + Diphosphate  (cytosol)
   Genes: SFxv_3121 and SFxv_1250

54. fatty-acyl-ACP hydrolase (FA100ACPHi), EC 3.1.2.21
   Decanoyl-ACP (n-C10:0ACP) + H2O => acyl carrier protein + Decanoate (n-C10:0) + H+  (cytosol)
   Genes: SFxv_0381

55. acyl-[acyl-carrier-protein] synthetase  (n-C8:0) (AACPS9), EC 6.2.1.
   acyl carrier protein + ATP + octanoate (n-C8:0) => AMP + Octanoyl-ACP (n-C8:0ACP) + Diphosphate  (cytosol)
   Genes: SFxv_3121 and SFxv_1250

56. fatty-acyl-ACP hydrolase (FA80ACPHi), EC 3.1.2.21
   H2O + Octanoyl-ACP (n-C8:0ACP) => acyl carrier protein + H+ + octanoate (n-C8:0)  (cytosol)
   Genes: SFxv_0381

57. enoyl-[acyl-carrier-protein] reductase (NADPH) (n-C16:1) (EAR161y), EC 1.3.1.10
   H+ + NADPH + trans-3-cis-9-palmitoleoyl-[acyl-carrier protein] => cis-hexadec-9-enoyl-[acyl-carrier protein] (n-C16:1) + NADP+  (cytosol)
   Genes: SFxv_1465

58. fatty-acyl-ACP hydrolase (FA141ACPHi), EC 3.1.2.14
   H2O + cis-tetradec-7-enoyl-[acyl-carrier protein] (n-C14:1) => acyl carrier protein + H+ + tetradecenoate (n-C14:1)  (cytosol)
   Genes: SFxv_0381

59. enoyl-[acyl-carrier-protein] reductase (NADPH) (n-C16:0) (EAR160y), EC 1.3.1.10
   H+ + NADPH + trans-Hexadec-2-enoyl-[acyl-carrier protein] => NADP+ + Palmitoyl-ACP (n-C16:0ACP)  (cytosol)
   Genes: SFxv_1465

60. enoyl-[acyl-carrier-protein] reductase (NADPH) (n-C14:0) (EAR140y), EC 2.3.1.86
   H+ + NADPH + trans-Tetradec-2-enoyl-[acyl-carrier protein] => Myristoyl-ACP (n-C14:0ACP) + NADP+  (cytosol)
   Genes: SFxv_1465

61. enoyl-[acyl-carrier-protein] reductase (NADPH) (n-C12:0) (EAR120y), EC 2.3.1.86
   H+ + NADPH + trans-Dodec-2-enoyl-[acyl-carrier protein] => Dodecanoyl-ACP (n-C12:0ACP) + NADP+  (cytosol)
   Genes: SFxv_1465

62. enoyl-[acyl-carrier-protein] reductase (NADPH) (n-C10:0) (EAR100y), EC 2.3.1.86
   H+ + NADPH + trans-Dec-2-enoyl-[acyl-carrier protein] => Decanoyl-ACP (n-C10:0ACP) + NADP+  (cytosol)
   Genes: SFxv_1465

63. trans-2-decenoyl-ACP isomerase (T2DECAI)
   trans-Dec-2-enoyl-[acyl-carrier protein] <=> cis-dec-3-enoyl-[acyl-carrier protein] (n-C10:1)  (cytosol)
   Genes: SFxv_1034

64. 3-oxoacyl-[acyl-carrier-protein] synthase (n-C12:1) (3OAS121), EC 2.3.1.41
   cis-dec-3-enoyl-[acyl-carrier protein] (n-C10:1) + H+ + Malonyl-[acyl-carrier protein] => 3-oxo-cis-dodec-5-enoyl-[acyl-carrier protein] + acyl carrier protein + CO2  (cytosol)
   Genes: SFxv_2644

65. 3-oxoacyl-[acyl-carrier-protein] reductase (n-C12:1) (3OAR121), EC 1.1.1.100
   3-oxo-cis-dodec-5-enoyl-[acyl-carrier protein] + H+ + NADPH => (R)-3-hydroxy-cis-dodec-5-enoyl-[acyl-carrier protein] + NADP+  (cytosol)
   Genes: SFxv_1249

66. 3-hydroxyacyl-[acyl-carrier-protein] dehydratase (n-C12:1) (3HAD121), EC 4.2.1.61
   (R)-3-hydroxy-cis-dodec-5-enoyl-[acyl-carrier protein] => H2O + trans-3-cis-5-dodecenoyl-[acyl-carrier protein]  (cytosol)
   Genes: SFxv_0180 or SFxv_1034

67. enoyl-[acyl-carrier-protein] reductase (NADH) (n-C12:1) (EAR121x), EC 1.3.1.9
   H+ + NADH + trans-3-cis-5-dodecenoyl-[acyl-carrier protein] => cis-dodec-5-enoyl-[acyl-carrier protein] (n-C12:1) + NAD+  (cytosol)
   Genes: SFxv_1465

68. 3-oxoacyl-[acyl-carrier-protein] synthase (n-C14:1) (3OAS141), EC 2.3.1.41
   cis-dodec-5-enoyl-[acyl-carrier protein] (n-C12:1) + H+ + Malonyl-[acyl-carrier protein] => 3-oxo-cis-myristol-7-eoyl-[acyl-carrier protein] + acyl carrier protein + CO2  (cytosol)
   Genes: SFxv_2644

69. 3-oxoacyl-[acyl-carrier-protein] reductase (n-C14:1) (3OAR141), EC 1.1.1.100
   3-oxo-cis-myristol-7-eoyl-[acyl-carrier protein] + H+ + NADPH => (R)-3-hydroxy-cis-myristol-7-eoyl-[acyl-carrier protein] + NADP+  (cytosol)
   Genes: SFxv_1249

70. 3-hydroxyacyl-[acyl-carrier-protein] dehydratase (n-C14:1) (3HAD141), EC 4.2.1.61
   (R)-3-hydroxy-cis-myristol-7-eoyl-[acyl-carrier protein] => H2O + trans-3-cis-7-myristoleoyl-[acyl-carrier protein]  (cytosol)
   Genes: SFxv_1034 or SFxv_0180

71. enoyl-[acyl-carrier-protein] reductase (NADH) (n-C14:1) (EAR141x), EC 1.3.1.9
   H+ + NADH + trans-3-cis-7-myristoleoyl-[acyl-carrier protein] => NAD+ + cis-tetradec-7-enoyl-[acyl-carrier protein] (n-C14:1)  (cytosol)
   Genes: SFxv_1465

72. enoyl-[acyl-carrier-protein] reductase (NADPH) (n-C14:1) (EAR141y), EC 1.3.1.10
   H+ + NADPH + trans-3-cis-7-myristoleoyl-[acyl-carrier protein] => NADP+ + cis-tetradec-7-enoyl-[acyl-carrier protein] (n-C14:1)  (cytosol)
   Genes: SFxv_1465

73. enoyl-[acyl-carrier-protein] reductase (NADPH) (n-C12:1) (EAR121y), EC 1.3.1.10
   H+ + NADPH + trans-3-cis-5-dodecenoyl-[acyl-carrier protein] => cis-dodec-5-enoyl-[acyl-carrier protein] (n-C12:1) + NADP+  (cytosol)
   Genes: SFxv_1465

74. enoyl-[acyl-carrier-protein] reductase (NADPH) (n-C8:0) (EAR80y), EC 2.3.1.86
   H+ + NADPH + trans-Oct-2-enoyl-[acyl-carrier protein] => NADP+ + Octanoyl-ACP (n-C8:0ACP)  (cytosol)
   Genes: SFxv_1465

75. enoyl-[acyl-carrier-protein] reductase (NADPH) (n-C6:0) (EAR60y), EC 2.3.1.86
   H+ + NADPH + trans-Hex-2-enoyl-[acyl-carrier protein] => Hexanoyl-ACP (n-C6:0ACP) + NADP+  (cytosol)
   Genes: SFxv_1465

76. enoyl-[acyl-carrier-protein] reductase (NADPH) (n-C4:0) (EAR40y), EC 2.3.1.86
   But-2-enoyl-[acyl-carrier protein] + H+ + NADPH => Butyryl-ACP (n-C4:0ACP) + NADP+  (cytosol)
   Genes: SFxv_1465

77. D-alanine-D-alanine ligase (reversible) (ALAALAr), EC 6.3.2.4
   2 D-Alanine + ATP <=> ADP + D-Alanyl-D-alanine + H+ + Phosphate  (cytosol)
   Genes: SFxv_0245 or SFxv_0093

78. UDP-N-acetylmuramoyl-L-alanyl-D-glutamyl-meso-2,6-diaminopimeloyl-D-alanyl-D-alanine synthetase (UGMDDS), EC 6.3.2.10
   D-Alanyl-D-alanine + ATP + UDP-N-acetylmuramoyl-L-alanyl-D-gamma-glutamyl-meso-2,6-diaminopimelate => ADP + H+ + Phosphate + UDP-N-acetylmuramoyl-L-alanyl-D-glutamyl-meso-2,6-diaminopimeloyl-D-alanyl-D-alanine  (cytosol)
   Genes: SFxv_0087

79. phospho-N-acetylmuramoyl-pentapeptide-transferase (meso-2,6-diaminopimelate) (PAPPT3), EC 2.7.8.13
   Undecaprenyl phosphate + UDP-N-acetylmuramoyl-L-alanyl-D-glutamyl-meso-2,6-diaminopimeloyl-D-alanyl-D-alanine => Undecaprenyl-diphospho-N-acetylmuramoyl-L-alanyl-D-glutamyl-meso-2,6-diaminopimeloyl-D-alanyl-D-alanine + UMP  (cytosol)
   Genes: SFxv_0088

80. UDP-N-acetylglucosamine-N-acetylmuramyl-(pentapeptide)pyrophosphoryl-undecaprenol N-acetylglucosamine transferase (UAGPT3), EC 2.4.1.227
   UDP-N-acetyl-D-glucosamine + Undecaprenyl-diphospho-N-acetylmuramoyl-L-alanyl-D-glutamyl-meso-2,6-diaminopimeloyl-D-alanyl-D-alanine => H+ + Undecaprenyl-diphospho-N-acetylmuramoyl-(N-acetylglucosamine)-L-ala-D-glu-meso-2,6-diaminopimeloyl-D-ala-D-ala + UDP  (cytosol)
   Genes: SFxv_0091

81. fatty-acid-CoA ligase (decanoate transport via vectoral Co-A coupling) (FACOAL100t2pp)
   ATP [cytosol] + CoA [cytosol] + Decanoate (n-C10:0) [periplasm] + H+ [periplasm] => AMP [cytosol] + Decanoyl-CoA (n-C10:0CoA) [cytosol] + H+ [cytosol] + Diphosphate [cytosol]
   Genes: SFxv_1611 or SFxv_1713

82. fatty-acid-CoA thioesterase (decanoate) (FACOAE100), EC 3.1.2.2
   Decanoyl-CoA (n-C10:0CoA) + H2O => CoA + Decanoate (n-C10:0) + H+  (cytosol)
   Genes: SFxv_0441

83. fatty-acid-CoA ligase (dodecanoate transport via vectoral Co-A coupling) (FACOAL120t2pp)
   ATP [cytosol] + CoA [cytosol] + Dodecanoate (n-C12:0) [periplasm] + H+ [periplasm] => AMP [cytosol] + Dodecanoyl-CoA (n-C12:0CoA) [cytosol] + H+ [cytosol] + Diphosphate [cytosol]
   Genes: SFxv_1713 or SFxv_1611

84. fatty-acid-CoA thioesterase (dodecanoate) (FACOAE120), EC 3.1.2.2
   Dodecanoyl-CoA (n-C12:0CoA) + H2O => CoA + Dodecanoate (n-C12:0) + H+  (cytosol)
   Genes: SFxv_0441

85. fatty-acid-CoA ligase (tetradecanoate transport via vectoral Co-A coupling) (FACOAL140t2pp)
   ATP [cytosol] + CoA [cytosol] + H+ [periplasm] + tetradecanoate (n-C14:0) [periplasm] => AMP [cytosol] + H+ [cytosol] + Diphosphate [cytosol] + Tetradecanoyl-CoA (n-C14:0CoA) [cytosol]
   Genes: SFxv_1713 or SFxv_1611

86. fatty-acid-CoA thioesterase (tetradecanoate) (FACOAE140), EC 3.1.2.2
   H2O + Tetradecanoyl-CoA (n-C14:0CoA) => CoA + H+ + tetradecanoate (n-C14:0)  (cytosol)
   Genes: SFxv_0441

87. fatty-acid-CoA ligase (tetradecenoate transport via vectoral Co-A coupling) (FACOAL141t2pp)
   ATP [cytosol] + CoA [cytosol] + H+ [periplasm] + tetradecenoate (n-C14:1) [periplasm] => AMP [cytosol] + H+ [cytosol] + Diphosphate [cytosol] + Tetradecenoyl-CoA (n-C14:1CoA) [cytosol]
   Genes: SFxv_1713 or SFxv_1611

88. fatty-acid-CoA thioesterase (tetradecenoate) (FACOAE141)
   H2O + Tetradecenoyl-CoA (n-C14:1CoA) => CoA + H+ + tetradecenoate (n-C14:1)  (cytosol)
   Genes: SFxv_0441

89. fatty-acid-CoA ligase (hexadecanoate transport via vectoral Co-A coupling) (FACOAL160t2pp)
   ATP [cytosol] + CoA [cytosol] + H+ [periplasm] + Hexadecanoate (n-C16:0) [periplasm] => AMP [cytosol] + H+ [cytosol] + Palmitoyl-CoA (n-C16:0CoA) [cytosol] + Diphosphate [cytosol]
   Genes: SFxv_1713 or SFxv_1611

90. fatty-acid-CoA thioesterase (hexadecanoate) (FACOAE160), EC 3.1.2.2, 3.1.2.22
   H2O + Palmitoyl-CoA (n-C16:0CoA) => CoA + H+ + Hexadecanoate (n-C16:0)  (cytosol)
   Genes: SFxv_0441

91. fatty-acid-CoA ligase (hexadecenoate transport via vectoral Co-A coupling) (FACOAL161t2pp)
   ATP [cytosol] + CoA [cytosol] + H+ [periplasm] + Hexadecenoate (n-C16:1) [periplasm] => AMP [cytosol] + H+ [cytosol] + Hexadecenoyl-CoA (n-C16:1CoA) [cytosol] + Diphosphate [cytosol]
   Genes: SFxv_1611 or SFxv_1713

92. fatty-acid-CoA thioesterase (hexadecenoate) (FACOAE161)
   H2O + Hexadecenoyl-CoA (n-C16:1CoA) => CoA + H+ + Hexadecenoate (n-C16:1)  (cytosol)
   Genes: SFxv_0441

93. fatty-acid-CoA ligase (octadecanoate transport via vectoral Co-A coupling) (FACOAL180t2pp)
   ATP [cytosol] + CoA [cytosol] + H+ [periplasm] + octadecanoate (n-C18:0) [periplasm] => AMP [cytosol] + H+ [cytosol] + Diphosphate [cytosol] + Stearoyl-CoA (n-C18:0CoA) [cytosol]
   Genes: SFxv_1713 or SFxv_1611

94. fatty-acid-CoA thioesterase (octadecanoate) (FACOAE180), EC 3.1.2.2
   H2O + Stearoyl-CoA (n-C18:0CoA) => CoA + H+ + octadecanoate (n-C18:0)  (cytosol)
   Genes: SFxv_0441

95. fatty-acid-CoA ligase (octadecenoate transport via vectoral Co-A coupling) (FACOAL181t2pp)
   ATP [cytosol] + CoA [cytosol] + H+ [periplasm] + octadecenoate (n-C18:1) [periplasm] => AMP [cytosol] + H+ [cytosol] + Octadecenoyl-CoA (n-C18:1CoA) [cytosol] + Diphosphate [cytosol]
   Genes: SFxv_1611 or SFxv_1713

96. fatty-acid-CoA thioesterase (octadecenoate) (FACOAE181)
   H2O + Octadecenoyl-CoA (n-C18:1CoA) => CoA + H+ + octadecenoate (n-C18:1)  (cytosol)
   Genes: SFxv_0441

97. fatty-acid-CoA ligase (hexanoate transport via vectoral Co-A coupling) (FACOAL60t2pp)
   ATP [cytosol] + CoA [cytosol] + H+ [periplasm] + Hexanoate (n-C6:0) [periplasm] => AMP [cytosol] + H+ [cytosol] + Hexanoyl-CoA (n-C6:0CoA) [cytosol] + Diphosphate [cytosol]
   Genes: SFxv_1611 or SFxv_1713

98. fatty-acid-CoA thioesterase (hexanoate) (FACOAE60)
   H2O + Hexanoyl-CoA (n-C6:0CoA) => CoA + H+ + Hexanoate (n-C6:0)  (cytosol)
   Genes: SFxv_0441

99. fatty-acid-CoA ligase (octanoate transport via vectoral Co-A coupling) (FACOAL80t2pp)
   ATP [cytosol] + CoA [cytosol] + H+ [periplasm] + octanoate (n-C8:0) [periplasm] => AMP [cytosol] + H+ [cytosol] + Octanoyl-CoA (n-C8:0CoA) [cytosol] + Diphosphate [cytosol]
   Genes: SFxv_1611 or SFxv_1713

100. fatty-acid-CoA thioesterase (octanoate) (FACOAE80)
   H2O + Octanoyl-CoA (n-C8:0CoA) => CoA + H+ + octanoate (n-C8:0)  (cytosol)
   Genes: SFxv_0441

101. glucosamine-1-phosphate N-acetyltransferase (G1PACT), EC 2.3.1.157, 2.3.1.4
   Acetyl-CoA + D-Glucosamine 1-phosphate => N-Acetyl-D-glucosamine 1-phosphate + CoA + H+  (cytosol)
   Genes: SFxv_4152

102. UDP-N-acetylglucosamine diphosphorylase (UAGDP), EC 2.7.7.23
   N-Acetyl-D-glucosamine 1-phosphate + H+ + UTP => Diphosphate + UDP-N-acetyl-D-glucosamine  (cytosol)
   Genes: SFxv_4152

103. UDP-N-acetylglucosamine:undecaprenylphosphate N-acetylglucosamine -1-phosphate transferase (ACGAMT)
   UDP-N-acetyl-D-glucosamine + Undecaprenyl phosphate => UMP + Undecaprenyl diphospho N-acetyl-glucosamine  (cytosol)
   Genes: SFxv_4204

104. UDP-N-acetyl-D-mannosaminuronic acid transferase (ACMAMUT), EC 2.4.1.180
   UDP-N-acetyl-D-mannosaminouronate + Undecaprenyl diphospho N-acetyl-glucosamine => H+ + UDP + Undecaprenyl-diphospho-N-acetylglucosamine-N-acetylmannosaminuronate  (cytosol)
   Genes: SFxv_4215

105. dTDP-N-4-acetamido-4,6-dideoxy-D-galactose transferase (AADDGT), EC 2.4.1.325
   dTDP-4-acetamido-4,6-dideoxy-D-galactose + Undecaprenyl-diphospho-N-acetylglucosamine-N-acetylmannosaminuronate => dTDP + H+ + Undecaprenyl-diphospho N-acetylglucosamine-N-acetylmannosaminuronate-N-acetamido-4,6-dideoxy-D-galactose  (cytosol)
   Genes: SFxv_4213

106. UDP-N-acetylglucosamine 2-epimerase (UAG2E), EC 5.1.3.14
   UDP-N-acetyl-D-glucosamine <=> UDP-N-acetyl-D-mannosamine  (cytosol)
   Genes: SFxv_4206

107. UDP-N-acetyl-D-mannosamine oxidoreductase (UACMAMO), EC 1.1.1.336
   H2O + 2 NAD+ + UDP-N-acetyl-D-mannosamine => 3 H+ + 2 NADH + UDP-N-acetyl-D-mannosaminouronate  (cytosol)
   Genes: SFxv_4207

108. UDP-N-acetylglucosamine 1-carboxyvinyltransferase (UAGCVT), EC 2.5.1.7
   Phosphoenolpyruvate + UDP-N-acetyl-D-glucosamine => Phosphate + UDP-N-acetyl-3-O-(1-carboxyvinyl)-D-glucosamine  (cytosol)
   Genes: SFxv_3542

109. UDP-N-acetylenolpyruvoylglucosamine reductase (UAPGR), EC 1.3.1.98
   H+ + NADPH + UDP-N-acetyl-3-O-(1-carboxyvinyl)-D-glucosamine => NADP+ + UDP-N-acetylmuramate  (cytosol)
   Genes: SFxv_4415

110. UDP-N-acetylmuramoyl-L-alanine synthetase (UAMAS), EC 6.3.2.8
   L-Alanine + ATP + UDP-N-acetylmuramate => ADP + H+ + Phosphate + UDP-N-acetylmuramoyl-L-alanine  (cytosol)
   Genes: SFxv_0092

111. UDP-N-acetylmuramoyl-L-alanyl-D-glutamate synthetase (UAMAGS), EC 6.3.2.9
   ATP + D-Glutamate + UDP-N-acetylmuramoyl-L-alanine => ADP + H+ + Phosphate + UDP-N-acetylmuramoyl-L-alanyl-D-glutamate  (cytosol)
   Genes: SFxv_0089

112. UDP-N-acetylmuramoyl-L-alanyl-D-glutamyl-meso-2,6-diaminopimelate synthetase (UAAGDS), EC 6.3.2.13
   meso-2,6-Diaminoheptanedioate + ATP + UDP-N-acetylmuramoyl-L-alanyl-D-glutamate => ADP + H+ + Phosphate + UDP-N-acetylmuramoyl-L-alanyl-D-gamma-glutamyl-meso-2,6-diaminopimelate  (cytosol)
   Genes: SFxv_0086

113. glucose-1-phosphate thymidylyltransferase (G1PTT), EC 2.7.7.24
   dTTP + D-Glucose 1-phosphate + H+ => dTDPglucose + Diphosphate  (cytosol)
   Genes: SFxv_2338 or SFxv_4209

114. dTDPglucose 4,6-dehydratase (TDPGDH), EC 4.2.1.46
   dTDPglucose => dTDP-4-dehydro-6-deoxy-D-glucose + H2O  (cytosol)
   Genes: SFxv_4208 or SFxv_2340

115. dTDP-4-amino-4,6-dideoxy-D-glucose transaminase (TDPAGTA), EC 2.6.1.59
   dTDP-4-dehydro-6-deoxy-D-glucose + L-Glutamate => 2-Oxoglutarate + dTDP-4-amino-4,6-dideoxy-D-galactose  (cytosol)
   Genes: SFxv_4211

116. dTDP-4-amino-4,6-dideoxy-D-glucose acetyltransferase (TDPADGAT), EC 2.3.1.210
   Acetyl-CoA + dTDP-4-amino-4,6-dideoxy-D-galactose => CoA + dTDP-4-acetamido-4,6-dideoxy-D-galactose + H+  (cytosol)
   Genes: SFxv_4210

117. dTDP 4 dehydrorhamnose 3 5 epimerase (TDPDRE), EC 5.1.3.13
   dTDP-4-dehydro-6-deoxy-D-glucose => dTDP-4-dehydro-6-deoxy-L-mannose  (cytosol)
   Genes: SFxv_2337

118. dTDP-4-dehydrorhamnose reductase (TDPDRR), EC 1.1.1.133
   dTDP-4-dehydro-6-deoxy-L-mannose + H+ + NADPH => dTDP-L-rhamnose + NADP+  (cytosol)
   Genes: SFxv_2339

119. UTP-glucose-1-phosphate uridylyltransferase (irreversible) (GALUi), EC 2.7.7.64, 2.7.7.9
   D-Glucose 1-phosphate + H+ + UTP => Diphosphate + UDPglucose  (cytosol)
   Genes: SFxv_1409

120. glutamine-fructose-6-phosphate transaminase (GF6PTA), EC 2.6.1.16
   D-Fructose 6-phosphate + L-Glutamine => D-Glucosamine 6-phosphate + L-Glutamate  (cytosol)
   Genes: SFxv_4151

121. phosphoglucosamine mutase (PGAMT), EC 5.4.2.10
   D-Glucosamine 1-phosphate <=> D-Glucosamine 6-phosphate  (cytosol)
   Genes: SFxv_3529

122. glutamate racemase (GLUR), EC 5.1.1.3
   D-Glutamate <=> L-Glutamate  (cytosol)
   Genes: SFxv_4412

123. myo-inositol 1-phosphatase (MI1PP), EC 3.1.3.25
   H2O + 1D-myo-Inositol 1-phosphate => myo-Inositol + Phosphate  (cytosol)
   Genes: SFxv_2836

124. undecaprenyl-diphosphatase (UDCPDP)
   H2O + Undecaprenyl diphosphate => H+ + Phosphate + Undecaprenyl phosphate  (cytosol)
   Genes: SFxv_0863 or SFxv_1453 or SFxv_3402

125. Undecaprenyl phosphate 4-amino-4-deoxy L-arabinose synthase (UPLA4NT)
   Undecaprenyl phosphate + uridine 5''-diphospho-{beta}-4-deoxy-4-amino-L-arabinose => undecaprenyl phosphate-4-amino-4-deoxy-L-arabinose + UDP  (cytosol)
   Genes: SFxv_2575

126. undecaprenyl-diphosphatase (periplasm) (UDCPDPpp)
   H2O + Undecaprenyl diphosphate => H+ + Phosphate + Undecaprenyl phosphate  (periplasm)
   Genes: SFxv_1453 or SFxv_3402 or SFxv_0863

127. GDP-4-dehydro-6-deoxy-D-mannose epimerase (GDMANE), EC 5
   GDP-4-dehydro-6-deoxy-D-mannose => GDP-4-oxo-L-fucose  (cytosol)
   Genes: SFxv_2352

128. GDP-4-oxo-L-fucose reductase (GOFUCR), EC 1.1.1.271
   GDP-4-oxo-L-fucose + H+ + NADPH => GDP-L-fucose + NADP+  (cytosol)
   Genes: SFxv_2352

129. GDP-mannose mannosyl hydrolase (GDPMNH)
   GDP-D-mannose + H2O => GDP + H+ + D-Mannose  (cytosol)
   Genes: SFxv_2351

130. GDP-mannose phyrophosphatase (GDPMNP), EC 3.6.1.-, 3.6.1.21
   GDP-D-mannose + H2O => GMP + 2 H+ + D-Mannose 1-phosphate  (cytosol)
   Genes: SFxv_2763

131. mannose-1-phosphate guanylyltransferase (GDP) (MAN1PT2), EC 2.7.7.22
   GDP + H+ + D-Mannose 1-phosphate => GDP-D-mannose + Phosphate  (cytosol)
   Genes: SFxv_2349

132. GDP-D-mannose dehydratase (GMAND), EC 4.2.1.47
   GDP-D-mannose => GDP-4-dehydro-6-deoxy-D-mannose + H2O  (cytosol)
   Genes: SFxv_2353